Fatty acid oxidation in Mycobacterium abscessus 4S 0303
Subsystem of AGORA2 Mycobacterium abscessus 4S 0303, a genome-scale metabolic model of Mycobacterium abscessus 4S 0303, version 2.01. It holds 9 reactions and 25 genes.
Reactions are grouped by the subsystem they have in other AGORA2 strains.

reaction | equation | compartment | EC | gene rule | PMID
acetyl-CoA C-acyltransferase (butanoyl-CoA) (r) | Acetyl-CoA + Butanoyl-CoA <-> 3-Oxohexanoyl-CoA + Coenzyme A | cytoplasm | 2.3.1.16 | HJ81_RS17395 or HJ81_RS07320 or HJ81_RS13175 or HJ81_RS15930 or HJ81_RS16835 or HJ81_RS14635 or HJ81_RS19575 or HJ81_RS17465 or HJ81_RS20510 or HJ81_RS02430 or HJ81_RS02430 or HJ81_RS05640 or HJ81_RS15930 or HJ81_RS16835 or HJ81_RS14635 or HJ81_RS19575 or HJ81_RS07320 | -
acetyl-CoA C-acyltransferase (hexanoyl-CoA) (r) | Acetyl-CoA + Hexanoyl-CoA (n-C6:0CoA) <-> 3-Oxooctanoyl-CoA + Coenzyme A | cytoplasm | 2.3.1.16 | HJ81_RS17395 or HJ81_RS17465 or HJ81_RS20510 or HJ81_RS02430 or HJ81_RS19575 or HJ81_RS15930 or HJ81_RS13175 or HJ81_RS16835 or HJ81_RS14635 or HJ81_RS07320 | -
acetyl-CoA C-acyltransferase (octanoyl-CoA) (r) | Acetyl-CoA + Octanoyl-CoA (n-C8:0CoA) <-> 3-Oxodecanoyl-CoA + Coenzyme A | cytoplasm | 2.3.1.16 | HJ81_RS17395 or HJ81_RS07320 or HJ81_RS13175 or HJ81_RS16835 or HJ81_RS15930 or HJ81_RS14635 or HJ81_RS19575 or HJ81_RS20510 or HJ81_RS02430 or HJ81_RS17465 | -
acetyl-CoA C-acyltransferase (decanoyl-CoA) (r) | Acetyl-CoA + Decanoyl-CoA (n-C10:0CoA) <-> 3-Oxododecanoyl-CoA + Coenzyme A | cytoplasm | 2.3.1.16 | HJ81_RS17395 or HJ81_RS07320 or HJ81_RS14635 or HJ81_RS15930 or HJ81_RS13175 or HJ81_RS16835 or HJ81_RS19575 or HJ81_RS17465 or HJ81_RS02430 or HJ81_RS20510 | -
acetyl-CoA C-acyltransferase (dodecanoyl-CoA) (r) | Acetyl-CoA + Dodecanoyl-CoA (n-C12:0CoA) <-> 3-Oxotetradecanoyl-CoA + Coenzyme A | cytoplasm | 2.3.1.16 | HJ81_RS17395 or HJ81_RS07320 or HJ81_RS13175 or HJ81_RS15930 or HJ81_RS16835 or HJ81_RS14635 or HJ81_RS19575 or HJ81_RS17465 or HJ81_RS20510 or HJ81_RS02430 | -
acetyl-CoA C-acyltransferase (tetradecanoyl-CoA) (r) | Acetyl-CoA + Tetradecanoyl-CoA (n-C14:0CoA) <-> 3-oxopalmitoyl-CoA(4-) + Coenzyme A | cytoplasm | 2.3.1.16 | HJ81_RS17395 or HJ81_RS14635 or HJ81_RS13175 or HJ81_RS15930 or HJ81_RS16835 or HJ81_RS07320 or HJ81_RS02430 or HJ81_RS20510 or HJ81_RS17465 or HJ81_RS19575 | -
Acetyl Coenzyme A Carboxylase | Acetyl-CoA + ATP + Bicarbonate -> ADP + proton + Malonyl-CoA + hydrogenphosphate | cytoplasm | 6.4.1.2 | HJ81_RS06900 | -
Malonyl Coenzyme A-Acp Transacylase | acyl carrier protein + Malonyl-CoA <-> Coenzyme A + Malonyl-[acyl-carrier protein] | cytoplasm | 2.3.1.85 | HJ81_RS22140 or HJ81_RS13100 or HJ81_RS18615 or HJ81_RS09265 or HJ81_RS22135 or HJ81_RS19175 or HJ81_RS18735 | -
Acetyl Coenzyme A Acp Transacylase | acyl carrier protein + Acetyl-CoA <-> Acetyl-ACP + Coenzyme A | cytoplasm | 2.3.1.38 | (HJ81_RS18595 or HJ81_RS18585 or HJ81_RS13110 or HJ81_RS01675) and (HJ81_RS16210 or HJ81_RS18960) | -

Genes: HJ81_RS17395, HJ81_RS07320, HJ81_RS13175, HJ81_RS15930, HJ81_RS16835, HJ81_RS14635, HJ81_RS19575, HJ81_RS17465, HJ81_RS20510, HJ81_RS02430, HJ81_RS05640, HJ81_RS06900, HJ81_RS18595, HJ81_RS18585, HJ81_RS13110, HJ81_RS01675, HJ81_RS16210, HJ81_RS18960, HJ81_RS22140, HJ81_RS13100, HJ81_RS18615, HJ81_RS09265, HJ81_RS22135, HJ81_RS19175, HJ81_RS18735